One subsystem of 1637505.0 (lanl/friendlyNets), a genome-scale metabolic model of Carnobacterium sp. N15.MGS-251: 10 reactions and 16 genes.
The model file names no subsystems; reactions are grouped by the subsystem or pathway that their identifiers have in BiGG, VMH, KEGG or MetaCyc, so a group may be only a fragment of its pathway.

reaction | equation | compartment | EC | gene rule | PMID
acetyl-CoA:L-serine O-acetyltransferase | Acetyl-CoA + L-Serine => CoA + O-Acetyl-L-serine | cytosol | 2.3.1.30 | WP_058919533.1 | -
O3-acetyl-L-serine:hydrogen-sulfide 2-amino-2-carboxyethyltransferase | H2S + O-Acetyl-L-serine => Acetate + L-Cysteine | cytosol | 2.5.1.47, 2.5.1.65 | WP_058919689.1 | -
L-Cysteine hydrogen-sulfide-lyase (deaminating; pyruvate-forming) | H2O + L-Cysteine => NH3 + Pyruvate + H+ + H2S | cytosol | 4.1.99.1, 4.4.1.1, 4.4.1.28 | WP_058919271.1 | -
L-Cysteine:2-oxoglutarate aminotransferase | 2-Oxoglutarate + L-Cysteine <=> Mercaptopyruvate + L-Glutamate | cytosol | 2.6.1.1, 2.6.1.3 | WP_231726759.1 or WP_197409002.1 or WP_082664198.1 | -
Methylthioadenosine methylthioribohydrolase | 5-Methylthioadenosine + H2O <=> Adenine + 5-Methylthio-D-ribose | cytosol | 3.2.2.16, 3.2.2.9 | (WP_058920061.1 or WP_058918207.1) and (WP_058920061.1 or WP_058918207.1) | -
S-Adenosyl-L-homocysteine homocysteinylribohydrolase | S-Adenosyl-homocysteine + H2O <=> Adenine + S-Ribosylhomocysteine | cytosol | 3.2.2.9 | WP_058920061.1 or WP_058918207.1 | -
ATP:L-methionine S-adenosyltransferase | H2O + ATP + L-Methionine => S-Adenosyl-L-methionine + Phosphate + PPi + H+ | cytosol | 2.5.1.6 | WP_058920030.1 | -
S-Adenosyl-L-methionine:DNA (cytosine-5-)-methyltransferase | DNA cytosine + S-Adenosyl-L-methionine => DNA 5-methylcytosine + S-Adenosyl-homocysteine + H+ | cytosol | 2.1.1.37 | WP_058919270.1 | -
S-Adenosyl-L-homocysteine hydrolase | H2O + S-Adenosyl-homocysteine <=> Homocysteine + Adenosine | cytosol | 3.3.1.1 | WP_058919612.1 | -
L-methionine:oxidized-thioredoxin S-oxidoreductase | H2O + L-Methionine + trdox <=> L-Methionine S-oxide + trdrd | cytosol | 1.8.4.13, 1.8.4.14 | WP_082664162.1 or WP_058919542.1 or WP_058919443.1 or WP_058919263.1 or WP_058918218.1 | -

Genes: WP_058919533.1, WP_058920061.1, WP_058918207.1, WP_058919689.1, WP_058919271.1, WP_058920030.1, WP_231726759.1, WP_197409002.1, WP_082664198.1, WP_082664162.1, WP_058919542.1, WP_058919443.1, WP_058919263.1, WP_058918218.1, WP_058919270.1, WP_058919612.1

Subsystem: Cysteine and methionine metabolism